One subsystem of Lactobacillus plantarum strain L. plantarum A6 (Tjmoutinho/Lactobacillus), a genome-scale metabolic model of Lactiplantibacillus plantarum: 7 reactions and 6 genes.
The model file names no subsystems; reactions are grouped by the subsystem or pathway that their identifiers have in BiGG, VMH, KEGG or MetaCyc, so a group may be only a fragment of its pathway.

- NAD + Glycerate <-> NADH + H+ + Tartronate semialdehyde in the cytosol. (R)-Glycerate:NAD+ oxidoreductase (EC 1.1.1.60), encoded by 1590_._625_._peg_._2276 or 1590_._625_._peg_._2276.
- NADP + Glycerate <-> NADPH + H+ + Tartronate semialdehyde in the cytosol. (R)-Glycerate:NADP+ oxidoreductase (EC 1.1.1.60), encoded by 1590_._625_._peg_._2276 or 1590_._625_._peg_._2276.
- Tartrate -> H2O + Oxaloacetate in the cytosol. (R,R)-tartrate hydro-lyase (oxaloacetate-forming) (EC 4.2.1.32), encoded by 1590_._625_._peg_._1053 or 1590_._625_._peg_._1054.
- NADP + Glycolate <-> NADPH + Glyoxalate + H+ in the cytosol. Glycolate:NADP+ oxidoreductase (EC 1.1.1.26, 1.1.1.79), encoded by 1590_._625_._peg_._772 and 1590_._625_._peg_._772.
- NAD + Glycolate <-> NADH + Glyoxalate + H+ in the cytosol. Glycolate:NAD+ oxidoreductase (EC 1.1.1.26, 1.1.1.29, 1.1.99.14), encoded by (1590_._625_._peg_._772 and 1590_._625_._peg_._772) or 1590_._625_._peg_._772.
- NAD + Glycine + Tetrahydrofolate <-> NADH + CO2 + NH3 + 5-10-Methylenetetrahydrofolate in the cytosol. glycine synthase (EC 1.4.4.2, 1.8.1.4, 2.1.2.10), encoded by 1590_._625_._peg_._2415.
- H+ + Hydroxypyruvate <-> CO2 + Glycolaldehyde in the cytosol. hydroxypyruvate carboxy-lyase (glycolaldehyde-forming) (EC 4.1.1.40), encoded by 1590_._625_._peg_._2539.

Genes: 1590_._625_._peg_._2276, 1590_._625_._peg_._1053, 1590_._625_._peg_._1054, 1590_._625_._peg_._772, 1590_._625_._peg_._2415, 1590_._625_._peg_._2539

Subsystem: Glyoxylate and dicarboxylate metabolism